odd iso-branched-chain fatty acid biosynthesis in an organism or community that the file does not name
Subsystem of Cecum.out.p_ctg.gfa.seq.fa.len.linear.fa.bin.762 (ParkinsonLab/ChickenGIT_modeling), a genome-scale metabolic model of an organism or community that the file does not name. It holds 53 reactions and 7 genes.

1. Dodecanoyl-[acyl-carrier protein]:malonyl-CoA C-acyltransferase(decarboxylating, oxoacyl- and enoyl-reducing) (rxn05324_c0), EC 2.3.1.85, 2.3.1.86
   H+ + NADH + (2E)-Dodecenoyl-[acp] -> NAD + Dodecanoyl-ACP  (cytosol)
   Genes: sequence_2_485817_487370 or sequence_2_850500_851165 or sequence_2_856908_857672

2. dodecanoyl-[acyl-carrier-protein]:malonyl-[acyl-carrier-protein] C-acyltransferase (decarboxylating) (rxn05345_c0), EC 2.3.1.179, 2.3.1.41
   H+ + Dodecanoyl-ACP + Malonyl-acyl-carrierprotein- -> CO2 + 3-oxotetradecanoyl-acp + ACP  (cytosol)
   Genes: sequence_2_485817_487370 or sequence_2_848265_849179 or sequence_2_850500_851165 or sequence_2_851196_852434

3. Dodecanoyl-[acyl-carrier-protein] hydrolase (rxn06556_c0), EC 3.1.2.21
   H2O + Dodecanoyl-ACP -> H+ + ACP + ddca  (cytosol)
   Genes: sequence_1_806231_808576

4. (3R)-3-Hydroxybutanoyl-[acyl-carrier-protein] hydro-lyase (rxn05329_c0), EC 4.2.1.59, 4.2.1.58, 4.2.1.60, 4.2.1.61
   (R)-3-Hydroxybutanoyl-[acyl-carrier protein] -> H2O + But-2-enoyl-[acyl-carrier protein]  (cytosol)

5. Butyryl-[acyl-carrier protein]:malonyl-CoA C-acyltransferase(decarboxylating, oxoacyl- and enoyl-reducing) (rxn05322_c0), EC 2.3.1.85, 2.3.1.86
   H+ + NADH + But-2-enoyl-[acyl-carrier protein] -> NAD + Butyryl-ACP  (cytosol)
   Genes: sequence_2_485817_487370 or sequence_2_850500_851165 or sequence_2_856908_857672

6. butyryl-[acyl-carrier protein]:malonyl-[acyl-carrier-protein] C-acyltransferase (decarboxylating) (rxn05346_c0), EC 2.3.1.179, 2.3.1.41
   H+ + Butyryl-ACP + Malonyl-acyl-carrierprotein- -> CO2 + 3-Oxohexanoyl-[acp] + ACP  (cytosol)
   Genes: sequence_2_485817_487370 or sequence_2_848265_849179 or sequence_2_850500_851165 or sequence_2_851196_852434

7. Butyryl-[acyl-carrier protein]:malonyl-CoA C-acyltransferase(decarboxylating, oxoacyl- and enoyl-reducing and thioester-hydrolysing) (rxn05353_c0), EC 1.3.1.39, 1.3.1.10
   H+ + NADPH + But-2-enoyl-[acyl-carrier protein] -> NADP + Butyryl-ACP  (cytosol)
   Genes: sequence_2_856911_857660

8. 3-hydroxyacyl-[acyl-carrier-protein] dehydratase (n-C4:0) (rxn07981_c0), EC 4.2.1.59, 4.2.1.58, 4.2.1.60, 4.2.1.61
   (R)-3-Hydroxyacyl-[acyl-carrier protein] <-> H2O + But-2-enoyl-[acyl-carrier protein]  (cytosol)

9. (3R)-3-Hydroxybutanoyl-[acyl-carrier-protein] hydro-lyase (rxn05330_c0), EC 2.3.1.85, 2.3.1.86
   D-3-Hydroxyhexanoyl-[acp] <-> H2O + (2E)-Hexenoyl-[acp]  (cytosol)
   Genes: sequence_2_485817_487370 or sequence_2_850500_851165

10. Hexanoyl-[acyl-carrier protein]:malonyl-CoA C-acyltransferase(decarboxylating, oxoacyl- and enoyl-reducing) (rxn05326_c0), EC 2.3.1.85, 2.3.1.86
   H+ + NADH + (2E)-Hexenoyl-[acp] -> NAD + Hexanoyl-ACP  (cytosol)
   Genes: sequence_2_485817_487370 or sequence_2_850500_851165 or sequence_2_856908_857672

11. hexanoyl-[acyl-carrier protein]:malonyl-[acyl-carrier-protein] C-acyltransferase (decarboxylating) (rxn05350_c0), EC 2.3.1.179, 2.3.1.41
   H+ + Hexanoyl-ACP + Malonyl-acyl-carrierprotein- -> CO2 + 3-oxooctanoyl-acp + ACP  (cytosol)
   Genes: sequence_2_485817_487370 or sequence_2_848265_849179 or sequence_2_850500_851165 or sequence_2_851196_852434

12. Hexanoyl-[acyl-carrier protein]:oxoacyl- and enoyl-reducing and thioester-hydrolysing) (rxn05357_c0), EC 2.3.1.86, 2.3.1.85
   H+ + NADPH + (2E)-Hexenoyl-[acp] -> NADP + Hexanoyl-ACP  (cytosol)
   Genes: sequence_2_850500_851165 or sequence_2_856911_857660

13. (3R)-3-Hydroxypalmitoyl-[acyl-carrier-protein] hydro-lyase (rxn05332_c0), EC 2.3.1.85, 2.3.1.86
   R-3-hydroxypalmitoyl-acyl-carrierprotein- <-> H2O + (2E)-Hexadecenoyl-[acp]  (cytosol)
   Genes: sequence_2_485817_487370 or sequence_2_850500_851165

14. Hexadecanoyl-[acyl-carrier protein]:malonyl-CoA C-acyltransferase(decarboxylating, oxoacyl- and enoyl-reducing) (rxn05328_c0), EC 2.3.1.85, 2.3.1.86
   H+ + NADH + (2E)-Hexadecenoyl-[acp] -> NAD + hexadecanoyl-acp  (cytosol)
   Genes: sequence_2_485817_487370 or sequence_2_850500_851165 or sequence_2_856908_857672

15. Hexadecanoyl-[acyl-carrier protein:malonyl-CoA C-acyltransferase(decarboxylating, oxoacyl- and enoyl-reducing and thioester-hydrolysing) (rxn05354_c0), EC 2.3.1.86, 2.3.1.85
   H+ + NADPH + (2E)-Hexadecenoyl-[acp] -> NADP + hexadecanoyl-acp  (cytosol)
   Genes: sequence_2_850500_851165 or sequence_2_856911_857660

16. trans hexadecenoyl-[acp] reductase (rxn08392_c0), EC 1.3.1.9
   H+ + NADH + (2E)-Hexadecenoyl-[acp] -> NAD + Palmitoyl-ACP  (cytosol)
   Genes: sequence_2_856908_857672

17. trans hexadecenoyl-[acp] reductase (NADPH, B-specific) (rxn08393_c0), EC 1.3.1.10, 1.3.1.104, 1.3.1.39
   H+ + NADPH + (2E)-Hexadecenoyl-[acp] <-> NADP + Palmitoyl-ACP  (cytosol)
   Genes: sequence_2_856911_857660

18. (3R)-3-Hydroxybutanoyl-[acyl-carrier-protein] hydro-lyase (rxn05333_c0), EC 2.3.1.85, 2.3.1.86
   (R)-3-Hydroxydecanoyl-[acyl-carrier protein] <-> H2O + (2E)-Decenoyl-[acp]  (cytosol)
   Genes: sequence_2_485817_487370 or sequence_2_850500_851165

19. Decanoyl-[acyl-carrier protein]:malonyl-CoA C-acyltransferase(decarboxylating, oxoacyl- and enoyl-reducing) (rxn05327_c0), EC 2.3.1.85, 2.3.1.86
   H+ + NADH + (2E)-Decenoyl-[acp] -> NAD + Decanoyl-ACP  (cytosol)
   Genes: sequence_2_485817_487370 or sequence_2_850500_851165 or sequence_2_856908_857672

20. Decanoyl-[acyl-carrier protein]:malonyl-[acyl-carrier-protein] C-acyltransferase (decarboxylating) (rxn05348_c0), EC 2.3.1.179, 2.3.1.41
   H+ + Decanoyl-ACP + Malonyl-acyl-carrierprotein- -> CO2 + 3-oxododecanoyl-acp + ACP  (cytosol)
   Genes: sequence_2_485817_487370 or sequence_2_848265_849179 or sequence_2_850500_851165 or sequence_2_851196_852434

21. fatty-acyl-ACP hydrolase (rxn08433_c0), EC 3.1.2.14
   H2O + Decanoyl-ACP -> H+ + ACP + Decanoate  (cytosol)

22. Decanoyl-[acyl-carrier protein]:malonyl-CoA C-acyltransferase(decarboxylating, oxoacyl- and enoyl-reducing and thioester-hydrolysing) (rxn05356_c0), EC 2.3.1.86, 2.3.1.85
   H+ + NADPH + (2E)-Decenoyl-[acp] -> NADP + Decanoyl-ACP  (cytosol)
   Genes: sequence_2_850500_851165 or sequence_2_856911_857660

23. (3R)-3-Hydroxybutanoyl-[acyl-carrier-protein] hydro-lyase (rxn05334_c0), EC 2.3.1.85, 2.3.1.86
   (R)-3-Hydroxyoctanoyl-[acyl-carrier protein] -> H2O + (2E)-Octenoyl-[acp]  (cytosol)
   Genes: sequence_2_485817_487370 or sequence_2_850500_851165

24. Octanoyl-[acyl-carrier protein]:malonyl-CoA C-acyltransferase(decarboxylating, oxoacyl- and enoyl-reducing) (rxn05325_c0), EC 2.3.1.85, 2.3.1.86
   H+ + NADH + (2E)-Octenoyl-[acp] -> NAD + Octanoyl-ACP  (cytosol)
   Genes: sequence_2_485817_487370 or sequence_2_850500_851165 or sequence_2_856908_857672

25. Octanoyl-[acyl-carrier protein]:malonyl-[acyl-carrier-protein] C-acyltransferase (decarboxylating) (rxn05343_c0), EC 2.3.1.179, 2.3.1.41
   H+ + Octanoyl-ACP + Malonyl-acyl-carrierprotein- -> CO2 + 3-oxodecanoyl-acp + ACP  (cytosol)
   Genes: sequence_2_485817_487370 or sequence_2_848265_849179 or sequence_2_850500_851165 or sequence_2_851196_852434

26. fatty-acyl-ACP hydrolase (rxn08438_c0), EC 3.1.2.14
   H2O + Octanoyl-ACP -> H+ + ACP + octanoate  (cytosol)

27. Octanoyl-[acyl-carrier protein]:malonyl-CoA C-acyltransferase(decarboxylating, oxoacyl- and enoyl-reducing and thioester-hydrolysing) (rxn05352_c0), EC 2.3.1.86, 2.3.1.85
   H+ + NADPH + (2E)-Octenoyl-[acp] -> NADP + Octanoyl-ACP  (cytosol)
   Genes: sequence_2_850500_851165 or sequence_2_856911_857660

28. (3R)-3-Hydroxypalmitoyl-[acyl-carrier-protein] hydro-lyase (rxn05335_c0), EC 2.3.1.85, 2.3.1.86
   HMA <-> H2O + (2E)-Tetradecenoyl-[acp]  (cytosol)
   Genes: sequence_2_485817_487370 or sequence_2_850500_851165

29. Tetradecanoyl-[acyl-carrier protein]:malonyl-CoA C-acyltransferase(decarboxylating, oxoacyl- and enoyl-reducing) (rxn05323_c0), EC 2.3.1.85, 2.3.1.86
   H+ + NADH + (2E)-Tetradecenoyl-[acp] -> NAD + Myristoyl-ACP  (cytosol)
   Genes: sequence_2_485817_487370 or sequence_2_850500_851165 or sequence_2_856908_857672

30. Tetradecanoyl-[acyl-carrier protein]:malonyl-[acyl-carrier-protein] C-acyltransferase (decarboxylating) (rxn05344_c0), EC 2.3.1.179, 2.3.1.41
   H+ + Myristoyl-ACP + Malonyl-acyl-carrierprotein- -> CO2 + 3-oxohexadecanoyl-acp + ACP  (cytosol)
   Genes: sequence_2_485817_487370 or sequence_2_848265_849179 or sequence_2_850500_851165 or sequence_2_851196_852434

31. fatty-acyl-ACP hydrolase (rxn08434_c0), EC 3.1.2.14
   H2O + Myristoyl-ACP -> H+ + ACP + Myristic acid  (cytosol)

32. Tetradecanoyl-[acyl-carrier protein]:malonyl-CoA C-acyltransferase(decarboxylating, oxoacyl- and enoyl-reducing and thioester-hydrolysing) (rxn05351_c0), EC 2.3.1.86, 2.3.1.85
   H+ + NADPH + (2E)-Tetradecenoyl-[acp] -> NADP + Myristoyl-ACP  (cytosol)
   Genes: sequence_2_850500_851165 or sequence_2_856911_857660

33. Acyl-[acyl-carrier-protein]:malonyl-[acyl-carrier-protein] C-acyltransferase (decarboxylating) (rxn05347_c0), EC 2.3.1.179, 2.3.1.41
   H+ + Malonyl-acyl-carrierprotein- + Acetyl-ACP -> CO2 + Acetoacetyl-ACP + ACP  (cytosol)
   Genes: sequence_2_485817_487370 or sequence_2_848265_849179 or sequence_2_850500_851165 or sequence_2_851196_852434

34. Dodecanoyl-[acyl-carrier protein]: malonyl-CoA C-acyltransferase(decarboxylating, oxoacyl- and enoyl-reducing and thioester-hydrolysing) (rxn05355_c0), EC 2.3.1.86, 2.3.1.85
   H+ + NADPH + (2E)-Dodecenoyl-[acp] -> NADP + Dodecanoyl-ACP  (cytosol)
   Genes: sequence_2_850500_851165 or sequence_2_856911_857660

35. acyl-[acyl-carrier-protein]:NAD+ oxidoreductase (rxn05994_c0), EC 1.3.1.9
   H+ + NADH + trans-2,3-Dehydroacyl-[acyl-carrier protein] -> NAD + Acyl-[acyl-carrier protein]  (cytosol)
   Genes: sequence_2_856908_857672

36. Acyl-[acyl-carrier protein]:NADP+ oxidoreductase (A-specific) (rxn05995_c0), EC 1.3.1.10, 1.3.1.104, 1.3.1.39
   H+ + NADPH + trans-2,3-Dehydroacyl-[acyl-carrier protein] -> NADP + Acyl-[acyl-carrier protein]  (cytosol)
   Genes: sequence_2_856911_857660

37. (3R)-3-Hydroxypalmitoyl-[acyl-carrier protein] hydro-lyase (rxn06698_c0), EC 4.2.1.59, 4.2.1.58, 4.2.1.60, 4.2.1.61
   R-3-hydroxypalmitoyl-acyl-carrierprotein- <-> H2O + 2-Hexadecenoyl-[acyl-carrier protein]  (cytosol)

38. rxn07579 (rxn07579_c0), EC 1.3.1.9
   H+ + NADH + (2E)-Octadecenoyl-[acp] -> NAD + Stearoyl-[acyl-carrier protein]  (cytosol)
   Genes: sequence_2_856908_857672

39. RXN-9548 (rxn34724_c0), EC 3.1.2.14
   H2O + Stearoyl-[acyl-carrier protein] -> H+ + ACP + ocdca  (cytosol)

40. 3-hydroxyacyl-[acyl-carrier-protein] dehydratase (n-C12:1) (rxn07976_c0), EC 4.2.1.59, 4.2.1.58, 4.2.1.60, 4.2.1.61
   (R)-3-hydroxy-cis-dodec-5-enoyl-[acyl-carrier protein] -> H2O + trans-3-cis-5-dodecenoyl-[acyl-carrier protein]  (cytosol)

41. enoyl-[acyl-carrier-protein] reductase (NADH) (n-C12:1) (rxn08386_c0), EC 1.3.1.9
   H+ + NADH + trans-3-cis-5-dodecenoyl-[acyl-carrier protein] <-> NAD + cis-dodec-5-enoyl-[acyl-carrier protein]  (cytosol)
   Genes: sequence_2_856908_857672

42. enoyl-[acyl-carrier-protein] reductase (NADPH) (n-C12:1) (rxn08387_c0), EC 1.3.1.39, 1.3.1.10
   H+ + NADPH + trans-3-cis-5-dodecenoyl-[acyl-carrier protein] <-> NADP + cis-dodec-5-enoyl-[acyl-carrier protein]  (cytosol)
   Genes: sequence_2_856911_857660

43. 3-hydroxyacyl-[acyl-carrier-protein] dehydratase (n-C14:1) (rxn07977_c0), EC 4.2.1.59, 4.2.1.58, 4.2.1.60, 4.2.1.61
   (R)-3-hydroxy-cis-myristol-7-eoyl-[acyl-carrier protein] -> H2O + trans-3-cis-7-myristoleoyl-[acyl-carrier protein]  (cytosol)

44. enoyl-[acyl-carrier-protein] reductase (NADH) (n-C14:1) (rxn08390_c0), EC 1.3.1.9
   H+ + NADH + trans-3-cis-7-myristoleoyl-[acyl-carrier protein] <-> NAD + Tetradecenoyl-ACP  (cytosol)
   Genes: sequence_2_856908_857672

45. enoyl-[acyl-carrier-protein] reductase (NADPH) (n-C14:1) (rxn08391_c0), EC 1.3.1.39, 1.3.1.10
   H+ + NADPH + trans-3-cis-7-myristoleoyl-[acyl-carrier protein] <-> NADP + Tetradecenoyl-ACP  (cytosol)
   Genes: sequence_2_856911_857660

46. 3-hydroxyacyl-[acyl-carrier-protein] dehydratase (n-C16:1) (rxn07978_c0), EC 4.2.1.59, 4.2.1.58, 4.2.1.60, 4.2.1.61
   (R)-3-hydroxy-cis-palm-9-eoyl-[acyl-carrier protein] -> H2O + trans-3-cis-9-palmitoleoyl-[acyl-carrier protein]  (cytosol)

47. enoyl-[acyl-carrier-protein] reductase (NADH) (n-C16:1) (rxn08394_c0), EC 1.3.1.9
   H+ + NADH + trans-3-cis-9-palmitoleoyl-[acyl-carrier protein] <-> NAD + Hexadecenoyl-ACP  (cytosol)
   Genes: sequence_2_856908_857672

48. enoyl-[acyl-carrier-protein] reductase (NADPH) (n-C16:1) (rxn08395_c0), EC 1.3.1.39, 1.3.1.10
   H+ + NADPH + trans-3-cis-9-palmitoleoyl-[acyl-carrier protein] <-> NADP + Hexadecenoyl-ACP  (cytosol)
   Genes: sequence_2_856911_857660

49. 3-hydroxyacyl-[acyl-carrier-protein] dehydratase (n-C18:0) (rxn07979_c0), EC 4.2.1.59, 4.2.1.58, 4.2.1.60, 4.2.1.61
   R-3-Hydroxyoctadecanoyl-acyl-carrierprotein- -> H2O + trans-octadec-2-enoyl-[acyl-carrier protein]  (cytosol)

50. 3-hydroxyacyl-[acyl-carrier-protein] dehydratase (n-C18:1) (rxn07980_c0), EC 4.2.1.59, 4.2.1.58, 4.2.1.60, 4.2.1.61
   (R)-3-hydroxy-cis-vacc-11-enoyl-[acyl-carrier protein] -> H2O + trans-3-cis-11-vacceoyl-[acyl-carrier protein]  (cytosol)

51. enoyl-[acyl-carrier-protein] reductase (NADH) (n-C18:1) (rxn08398_c0), EC 1.3.1.9
   H+ + NADH + trans-3-cis-11-vacceoyl-[acyl-carrier protein] <-> NAD + Octadecenoyl-ACP  (cytosol)
   Genes: sequence_2_856908_857672

52. enoyl-[acyl-carrier-protein] reductase (NADPH) (n-C18:1) (rxn08399_c0), EC 1.3.1.39, 1.3.1.10
   H+ + NADPH + trans-3-cis-11-vacceoyl-[acyl-carrier protein] <-> NADP + Octadecenoyl-ACP  (cytosol)
   Genes: sequence_2_856911_857660

53. fatty-acyl-ACP hydrolase (rxn09456_c0), EC 3.1.2.14
   H2O + Octadecanoyl-ACP -> H+ + ACP + ocdca  (cytosol)

Genes: sequence_2_485817_487370, sequence_2_850500_851165, sequence_2_856908_857672, sequence_2_848265_849179, sequence_2_851196_852434, sequence_2_856911_857660, sequence_1_806231_808576